# Ascorbate and aldarate metabolism - Mannheimia haemolytica D174
KEGG pathway mhao00053
Organism: Mannheimia haemolytica D174 (Prokaryotes > Bacteria > other Gammaproteobacteria > Mannheimia)
Derived from the reference map by orthology, which does not show that the pathway is active here.
Class: Metabolism > Carbohydrate metabolism

Ascorbate degradation, ascorbate => D-xylulose-5P (module M00550, complete in this genome)
1) Ascorbate => L-Ascorbate 6-phosphate. Protein N(pi)-phospho-L-histidine + Ascorbate <=> Protein histidine + L-Ascorbate 6-phosphate (R07671, EC 2.7.1.194). Catalysed by ascorbate PTS system EIIA or EIIAB component: J451_07315; ascorbate PTS system EIIB component: J451_07190, J451_07310.
2) L-Ascorbate 6-phosphate => 3-Dehydro-L-gulonate 6-phosphate. L-Ascorbate 6-phosphate + H2O <=> 3-Dehydro-L-gulonate 6-phosphate (R07677, EC 3.1.1.-). Catalysed by L-ascorbate 6-phosphate lactonase: J451_07305.
3) 3-Dehydro-L-gulonate 6-phosphate => L-Xylulose 5-phosphate. 3-Dehydro-L-gulonate 6-phosphate + H+ <=> L-Xylulose 5-phosphate + CO2 (R07125, EC 4.1.1.85). Catalysed by 3-dehydro-L-gulonate-6-phosphate decarboxylase: ulaD (J451_07320).
4) L-Xylulose 5-phosphate => L-Ribulose 5-phosphate. L-Ribulose 5-phosphate <=> L-Xylulose 5-phosphate (R03244, EC 5.1.3.22). Catalysed by L-ribulose-5-phosphate 3-epimerase: J451_07295.
5) L-Ribulose 5-phosphate <=> D-Xylulose 5-phosphate (R05850, EC 5.1.3.4). Catalysed by L-ribulose-5-phosphate 4-epimerase: sgbE (J451_07290).

Further reactions
* L-Gulonate <=> L-Gulono-1,4-lactone. L-Gulono-1,4-lactone + H2O <=> L-Gulonate (R02933, EC 3.1.1.17). Catalysed by gluconolactonase: J451_07975.
* 3-Dehydro-L-gulonate <=> (4R,5S)-4,5,6-Trihydroxy-2,3-dioxohexanoate. 3-Dehydro-L-gulonate + NAD+ <=> (4R,5S)-4,5,6-Trihydroxy-2,3-dioxohexanoate + NADH + H+ (R02637, EC 1.1.1.130). Catalysed by 3-dehydro-L-gulonate 2-dehydrogenase: J451_08025.
* 3-Dehydro-L-gulonate <=> (4R,5S)-4,5,6-Trihydroxy-2,3-dioxohexanoate. 3-Dehydro-L-gulonate + NADP+ <=> (4R,5S)-4,5,6-Trihydroxy-2,3-dioxohexanoate + NADPH + H+ (R02639, EC 1.1.1.130). Catalysed by 3-dehydro-L-gulonate 2-dehydrogenase: J451_08025.
* 3-Dehydro-L-gulonate => 3-Dehydro-L-gulonate 6-phosphate. 3-Dehydro-L-gulonate + ATP <=> 3-Dehydro-L-gulonate 6-phosphate + ADP (R07127, EC 2.7.1.53). Catalysed by L-xylulokinase: J451_07970.

Modules complete in this genome
* Ascorbate degradation, ascorbate => D-xylulose-5P (M00550)
